One subsystem of EMBL GEMs Corynebacterium matruchotii ATCC 14266, a genome-scale metabolic model of Corynebacterium matruchotii ATCC 14266: 19 reactions and 18 genes.
The model file names no subsystems; reactions are grouped by the subsystem or pathway that their identifiers have in BiGG, VMH, KEGG or MetaCyc, so a group may be only a fragment of its pathway.

1. Adenylosuccinate synthase, EC 6.3.4.4
   L-Aspartate + GTP + IMP → N6-(1,2-Dicarboxyethyl)-AMP + GDP + 2 H+ + Phosphate  (cytosol)
   Genes: HMPREF0299_RS04225 [WP_005524843_1]

2. Adenylsuccinate lyase, EC 4.3.2.2
   N6-(1,2-Dicarboxyethyl)-AMP ⇌ AMP + Fumarate  (cytosol)
   Genes: purB [WP_005525339_1]

3. Adenylosuccinate lyase, EC 4.3.2.2
   (S)-2-[5-Amino-1-(5-phospho-D-ribosyl)imidazole-4-carboxamido]succinate ⇌ 5-Amino-1-(5-Phospho-D-ribosyl)imidazole-4-carboxamide + Fumarate  (cytosol)
   Genes: purB [WP_005525339_1]

4. Phosphoribosylaminoimidazolecarboxamide formyltransferase, EC 2.1.2.3
   10-Formyltetrahydrofolate + 5-Amino-1-(5-Phospho-D-ribosyl)imidazole-4-carboxamide ⇌ 5-Formamido-1-(5-phospho-D-ribosyl)imidazole-4-carboxamide + 5,6,7,8-Tetrahydrofolate  (cytosol)
   Genes: purH [WP_005527198_1]

5. IMP cyclohydrolase, EC 3.5.4.10
   H2O + IMP ⇌ 5-Formamido-1-(5-phospho-D-ribosyl)imidazole-4-carboxamide  (cytosol)
   Genes: purH [WP_005527198_1]

6. Phosphoribosylglycinamide formyltransferase, EC 2.1.2.2
   10-Formyltetrahydrofolate + N1-(5-Phospho-D-ribosyl)glycinamide ⇌ N2-Formyl-N1-(5-phospho-D-ribosyl)glycinamide + H+ + 5,6,7,8-Tetrahydrofolate  (cytosol)
   Genes: purN [WP_005527277_1]

7. Phosphoribosylformylglycinamidine synthase, EC 6.3.5.3
   ATP + N2-Formyl-N1-(5-phospho-D-ribosyl)glycinamide + L-Glutamine + H2O → ADP + 2-(Formamido)-N1-(5-phospho-D-ribosyl)acetamidine + L-Glutamate + H+ + Phosphate  (cytosol)
   Genes: purQ [WP_005522211_1] and purL [WP_005525487_1]

8. Phosphoribosylaminoimidazole synthase, EC 6.3.3.1
   ATP + 2-(Formamido)-N1-(5-phospho-D-ribosyl)acetamidine → ADP + 5-amino-1-(5-phospho-D-ribosyl)imidazole + 2 H+ + Phosphate  (cytosol)
   Genes: purM [WP_005522220_1]

9. Aspartate carbamoyltransferase, EC 2.1.3.2
   L-Aspartate + Carbamoyl phosphate → N-Carbamoyl-L-aspartate + H+ + Phosphate  (cytosol)
   Genes: HMPREF0299_RS05985 [WP_005526128_1]

10. Dihydroorotase, EC 3.5.2.3
   (S)-Dihydroorotate + H2O ⇌ N-Carbamoyl-L-aspartate + H+  (cytosol)
   Genes: WP_005526029.1

11. Dihydoorotic acid dehydrogenase (quinone8)
   (S)-Dihydroorotate + Ubiquinone-8 → Orotate + Ubiquinol-8  (cytosol)
   Genes: HMPREF0299_RS05600 [WP_005525541_1]

12. Orotate phosphoribosyltransferase, EC 2.4.2.10
   Orotidine 5'-phosphate + Diphosphate ⇌ Orotate + 5-Phospho-alpha-D-ribose 1-diphosphate  (cytosol)
   Genes: pyrE [WP_005525072_1]

13. Glutamine phosphoribosyldiphosphate amidotransferase, EC 2.4.2.14
   L-Glutamine + H2O + 5-Phospho-alpha-D-ribose 1-diphosphate → L-Glutamate + Diphosphate + 5-Phospho-beta-D-ribosylamine  (cytosol)
   Genes: hisH [WP_005525705_1] or purF [WP_050773687_1]

14. Phosphoribosylglycinamide synthase, EC 6.3.4.13
   ATP + Glycine + 5-Phospho-beta-D-ribosylamine ⇌ ADP + N1-(5-Phospho-D-ribosyl)glycinamide + H+ + Phosphate  (cytosol)
   Genes: purD [WP_005525085_1]

15. GAR transformylase-T, EC 2.1.2.-
   ATP + Formate + N1-(5-Phospho-D-ribosyl)glycinamide → ADP + N2-Formyl-N1-(5-phospho-D-ribosyl)glycinamide + H+ + Phosphate  (cytosol)
   Genes: purT [WP_005522864_1]

16. Dihydroorotic acid (menaquinone-8)
   (S)-Dihydroorotate + Menaquinone 8 → Menaquinol 8 + Orotate  (cytosol)
   Genes: HMPREF0299_RS05600 [WP_005525541_1]

17. GMP synthase, EC 6.3.5.2
   ATP + L-Glutamine + H2O + Xanthosine 5'-phosphate → AMP + L-Glutamate + GMP + 2 H+ + Diphosphate  (cytosol)
   Genes: guaA [WP_005524723_1]

18. Orotidine-5'-phosphate decarboxylase, EC 4.1.1.23
   H+ + Orotidine 5'-phosphate → CO2 + UMP  (cytosol)
   Genes: pyrF [WP_005525905_1]

19. Phosphoribosylaminoimidazolesuccinocarboxamide synthase, EC 6.3.2.6
   5-amino-1-(5-phospho-D-ribosyl)imidazole-4-carboxylate + L-Aspartate + ATP → (S)-2-[5-Amino-1-(5-phospho-D-ribosyl)imidazole-4-carboxamido]succinate + ADP + H+ + Phosphate  (cytosol)
   Genes: HMPREF0299_RS04720 [WP_040431734_1]

Genes: purB, HMPREF0299_RS04225, purH, HMPREF0299_RS05985, HMPREF0299_RS05600, WP_005526029.1, purN, purT, hisH, purF, guaA, pyrF, pyrE, purD, purM, HMPREF0299_RS04720, purQ, purL

Subsystem: Purine and Pyrimidine Biosynthesis